One subsystem of AGORA2 Salmonella enterica subsp enterica serovar Newport str Henan 3, a genome-scale metabolic model of Salmonella enterica subsp enterica serovar Newport str Henan 3, version 2.01: 13 reactions and 24 genes.

1. Alanyl Aminopeptidase (Cys-Gly), EC 3.4.11.1, 3.4.11.2, 3.4.11.23, 3.4.13.-, 3.4.13.18
   L-cysteinylglycine + H2O => L-cysteine + Glycine  (cytosol)
   Genes: (WP_001018214.1 or G208_RS34460) or G208_RS32765 or G208_RS29985 or G208_RS41980 or G208_RS30830 or (WP_000133541.1 or G208_RS39585) or (G208_RS32940 or G208_RS30830)
   Rhea 28786; KEGG R00899; MetaNetX MNXR95828

2. Gamma-Glutamylcysteine Synthetase, EC 6.3.2.2
   ATP + L-cysteine + L-glutamate => ADP + gamma-L-Glutamyl-L-cysteine + H+ + phosphate  (cytosol)
   Genes: G208_RS37295 or WP_001749937.1 or WP_000611821.1
   Rhea 13288; KEGG R00894; MetaNetX MNXR100074

3. Glutathione Synthetase, EC 6.3.2.3
   ATP + gamma-L-Glutamyl-L-cysteine + Glycine => ADP + Reduced glutathione + H+ + phosphate  (cytosol)
   Genes: G208_RS35880 or WP_000593248.1
   Rhea 13560; KEGG R00497; MetaNetX MNXR100450

4. Glutathione: 15-HPETE oxidoreductase
   15(S)-HPETE(1-) + 2 Reduced glutathione <=> Oxidized glutathione + H2O + (15S)-15-Hydroxy-5,8,11-cis-13-trans-eicosatetraenoate  (cytosol)
   Genes: WP_001181559.1 or G208_RS28555

5. glutathione disulfide reductase, EC 1.8.1.7
   2 Reduced glutathione + NADP+ <=> Oxidized glutathione + H+ + NADPH  (cytosol)
   Genes: G208_RS40635
   MetaNetX MNXR2826

6. Glutathione Peroxidase, EC 1.11.1.9
   2 Reduced glutathione + Hydrogen peroxide => Oxidized glutathione + 2 H2O  (cytosol)
   Genes: (WP_001181559.1 or G208_RS28555) or (G208_RS28555 or WP_001181559.1)
   MetaNetX MNXR2828

7. Glutathione:poly(4-glutamyl-cysteinyl)glycine 4-glutamylcysteinyltransferase
   (gamma-Glutamylcysteine)n-glycine + Reduced glutathione <=> [Glu(-Cys)]n+1-Gly + Glycine  (cytosol)
   Genes: WP_000805093.1

8. (5-L-Glutamyl)-L-Amino-Acid 5-Glutamyltransferase (Cyclizing), EC 2.3.2.4
   gamma-L-Glutamyl-L-cysteine => 5-oxoprolinate + L-cysteine  (cytosol)
   Genes: WP_001219167.1
   KEGG R02743; MetaNetX MNXR105350

9. 5-Oxoproline Amidohydrolase (ATP-Hydrolysing) (Ir), EC 3.5.2.9
   5-oxoprolinate + ATP + 2 H2O => ADP + L-glutamate + H+ + phosphate  (cytosol)
   Genes: WP_000105550.1 or G208_RS35965
   MetaNetX MNXR33124

10. (5-Glutamyl)-peptide:amino-acid 5-glutamyltransferase, EC 2.3.2.2
   L-3-Cyanoalanine + L-glutamate + H+ <=> gamma-Glutamyl-beta-cyanoalanine + H2O  (cytosol)
   Genes: G208_RS40405
   MetaNetX MNXR74185

11. (5-Glutamyl)-peptide:amino-acid 5-glutamyltransferase, EC 2.3.2.2
   L-3-Cyanoalanine + L-glutamate + 2 H+ => gamma-Glutamyl-3-aminopropiononitrile + CO2 + H2O  (cytosol)
   Genes: G208_RS40405
   MetaNetX MNXR79647

12. Gamma-glutamyltransferase, EC 2.3.2.2
   L-cysteinylglycine + L-glutamate => Reduced glutathione + H2O  (cytosol)
   Genes: G208_RS40405
   MetaNetX MNXR31648

13. trypanothione:hydroperoxide oxidoreductase
   N1,N8-Bis(glutathionyl)spermidine + Hydroperoxide <=> H2O + ROH + Trypanothione disulfide  (cytosol)
   Genes: WP_000152297.1 or WP_001068686.1

Genes: G208_RS40405, WP_001018214.1, G208_RS34460, G208_RS32765, G208_RS29985, G208_RS41980, G208_RS30830, WP_000133541.1, G208_RS39585, G208_RS32940, G208_RS37295, WP_001749937.1, WP_000611821.1, WP_001181559.1, G208_RS28555, G208_RS40635, G208_RS35880, WP_000593248.1, WP_000105550.1, G208_RS35965, WP_000805093.1, WP_000152297.1, WP_001068686.1, WP_001219167.1

Subsystem: Glutathione metabolism